Rhodopseudomonas_palustris_CGA009_SEED_model (yms-xjtu/gsmmv1): Primary bile acid biosynthesis
Organism: Rhodopseudomonas palustris CGA009
9 reactions and 7 genes.
The model file names no subsystems; reactions are grouped by the subsystem or pathway that their identifiers have in BiGG, VMH, KEGG or MetaCyc, so a group may be only a fragment of its pathway.

reaction | equation | compartment | EC | gene rule | PMID
rxn02796_c0: chenodeoxycholoyltaurine amidohydrolase | H2O + Taurochenodeoxycholate <=> Taurine + Chenodiol | cytosol_0 | 3.5.1.24, 3.5.1.74 | TX73_RS12495 | -
rxn02015_c0: Taurocholate amidohydrolase | Taurine + Cholate => H2O + Taurocholate | cytosol_0 | 3.5.1.24 | TX73_RS12495 | -
rxn02795_c0: Glycochenodeoxycholate amidohydrolase | H2O + Glycochenodeoxycholate <=> Glycine + Chenodiol | cytosol_0 | 3.5.1.24 | TX73_RS12495 | -
rxn04068_c0: Glycocholate amidohydrolase | H2O + Glycocholate <=> Glycine + Cholate | cytosol_0 | 3.5.1.24 | TX73_RS12495 | -
rxn05049_c0: choloyl-CoA hydrolase | H2O + Choloyl-CoA => CoA + 2 H+ + Cholate | cytosol_0 | 3.1.2.27 | TX73_RS17585 | -
rxn03289_c0: 3alpha 7alpha 12alpha 24 tetrahydroxy 5beta cholestanoyl CoA NAD plus oxidoreductase | NAD + 3alpha,7alpha,12alpha,24-Tetrahydroxy-5beta-cholestanoyl-CoA <=> NADH + H+ + 3alpha,7alpha,12alpha-Trihydroxy-5beta-24-oxocholestanoyl-CoA | cytosol_0 | 1.1.1.35 | TX73_RS09055 or TX73_RS18975 or TX73_RS11745 or TX73_RS04220 | -
rxn03287_c0: 3alpha 7alpha 24 trihydroxy 5beta cholestanoyl CoA NAD plus oxidoreductase | NAD + 3alpha,7alpha,24-Trihydroxy-5beta-cholestanoyl-CoA <=> NADH + H+ + 3alpha,7alpha-Dihydroxy-5beta-24-oxocholestanoyl-CoA | cytosol_0 | 1.1.1.35 | TX73_RS09055 or TX73_RS18975 or TX73_RS11745 or TX73_RS04220 | -
rxn03294_c0: 7alpha,12alpha-Dihydroxy-5beta-cholestan-3-one:(acceptor) | NADPH + H+ + 7alpha,12alpha-Dihydroxycholest-4-en-3-one => NADP + 7alpha,12alpha-Dihydroxy-5beta-cholestan-3-one | cytosol_0 | 1.3.1.3, 1.3.99.6 | TX73_RS24660 | -
rxn03291_c0: 7alpha-Hydroxy-5beta-cholestan-3-one:(acceptor) | NADPH + H+ + 7alpha-Hydroxycholest-4-en-3-one => NADP + 7alpha-Hydroxy-5beta-cholestan-3-one | cytosol_0 | 1.3.1.3 | TX73_RS24660 | -